Nucleotide salvage pathway in Acinetobacter baumannii AB 2008 23 01 01 7
Subsystem of AGORA2 Acinetobacter baumannii AB 2008 23 01 01 7, a genome-scale metabolic model of Acinetobacter baumannii AB 2008 23 01 01 7, version 2.01. It holds 3 reactions and 2 genes.

- Guanine + 5-Phospho-alpha-D-ribose 1-diphosphate → GMP + Diphosphate in the cytosol. Guanine Phosphoribosyltransferase (EC 2.4.2.22, 2.4.2.7, 2.4.2.8), encoded by B757_RS0112155. Rhea 25427; KEGG R01229; MetaNetX MNXR100409.
- Hypoxanthine + 5-Phospho-alpha-D-ribose 1-diphosphate → IMP + Diphosphate in the cytosol. Hypoxanthine Phosphoribosyltransferase (Hypoxanthine) (EC 2.4.2.8), encoded by B757_RS0112155. Rhea 17976; KEGG R01132; MetaNetX MNXR100752.
- 5-Phospho-alpha-D-ribose 1-diphosphate + uracil → Diphosphate + UMP in the cytosol. uracil phosphoribosyltransferase (EC 2.4.2.9), encoded by unknown gene and B757_RS0115595. KEGG R00966; MetaNetX MNXR105142.